Unassigned in Bacteroides sp. 2_1_7
Subsystem of AGORA 1.03 Bacteroides sp. 2_1_7, a genome-scale metabolic model of Bacteroides sp. 2_1_7. It holds 4 reactions and 5 genes.

reaction | equation | compartment | EC | gene rule | PMID
OAADC: Oxaloacetate Decarboxylase | H+ + Oxaloacetate -> CO2 + pyruvate | cytosol | 1.1.1.38, 1.1.1.40, 4.1.1.3 | 457388.5.peg.3098 or (457388.5.peg.3527 and 457388.5.peg.3529) | -
r0339: ATP:(R)-Glycerate 3-Phosphotransferase Ec:2.7.1.31 | ATP + D-glycerate -> 3-Phospho-D-glycerate + ADP + H+ | cytosol | - | 457388.5.peg.401 | -
r0422: Isocitrate:NADP+ Oxidoreductase (Decarboxylating) Ec:1.1.1.42 | Isocitrate + NADP+ <-> oxalatosuccinate(3-) + H+ + NADPH | cytosol | 1.1.1.42 | 457388.5.peg.1269 | -
r0082: Oxalosuccinate:NADP+ Oxidoreductase (Decarboxylating) Ec:1.1.1.42 | oxalatosuccinate(3-) + H+ -> 2-Oxoglutarate + CO2 | cytosol | 1.1.1.42 | 457388.5.peg.1269 | -